1307.4627 (emmamglass/PATHGENN): Sulfur metabolism
Organism: Streptococcus suis
3 reactions and 4 genes.
The model file names no subsystems; reactions are grouped by the subsystem or pathway that their identifiers have in BiGG, VMH, KEGG or MetaCyc, so a group may be only a fragment of its pathway.
Identifiers like ssut:TL13_1341 are KEGG genes, often of other species, which seem to stand in for this genome's matching genes.

1. 3'-Phospho-5'-Adenylyl Sulfate 3'-Phosphohydrolase (rxn33222_c), EC 3.1.3.7
   H2O + 3-phosphoadenylylsulfate => Phosphate + APS  (cytosol)
   Genes: ssut:TL13_1341 or roc:HF520_08895

2. alkanesulfonate, reduced-FMN:oxygen oxidoreductase (rxn07204_c), EC 1.14.14.5
   Alkanesulfonate + O2 + FMNH2 <=> H2O + FMN + Sulfite + RCHO  (cytosol)
   Genes: pam:PANA_1376

3. thiosulfate:cyanide sulfurtranserase (rxn01416_c), EC 2.8.1.1
   HCN + H2S2O3 <=> Thiocyanate + H+ + Sulfite  (cytosol)
   Genes: hlm:DV707_13925